A KEGG organism pathway
Organism: Corynebacterium diphtheriae INCA 402 (Prokaryotes > Bacteria > Actinomycetota > Corynebacterium)
Derived from the reference map by orthology, which does not show that the pathway is active here.

Reaction sequence 1
Step 1: 5-Phospho-alpha-D-ribose 1-diphosphate + L-Glutamine => 5-Phosphoribosylamine. 5-Phosphoribosylamine + Diphosphate + L-Glutamate <=> L-Glutamine + 5-Phospho-alpha-D-ribose 1-diphosphate + H2O (R01072, EC 2.4.2.14). Catalysed by amidophosphoribosyltransferase: purF (CDB402_1785).
Step 2: 5-Phosphoribosylamine => 5'-Phosphoribosylglycinamide. ATP + 5-Phosphoribosylamine + Glycine <=> ADP + Orthophosphate + 5'-Phosphoribosylglycinamide (R04144, EC 6.3.4.13). Catalysed by phosphoribosylamine---glycine ligase: purD (CDB402_1799).
Step 3: 5'-Phosphoribosylglycinamide => 5'-Phosphoribosyl-N-formylglycinamide. 10-Formyltetrahydrofolate + 5'-Phosphoribosylglycinamide <=> Tetrahydrofolate + 5'-Phosphoribosyl-N-formylglycinamide (R04325, EC 2.1.2.2). Catalysed by phosphoribosylglycinamide formyltransferase 1: purN (CDB402_0725). Alternatively: Formate + ATP + 5'-Phosphoribosylglycinamide <=> ADP + Orthophosphate + 5'-Phosphoribosyl-N-formylglycinamide (R06974, EC 6.3.1.21). Catalysed by phosphoribosylglycinamide formyltransferase 2: purT (CDB402_1912).
Step 4: 5'-Phosphoribosyl-N-formylglycinamide => 2-(Formamido)-N1-(5'-phosphoribosyl)acetamidine. ATP + 5'-Phosphoribosyl-N-formylglycinamide + L-Glutamine + H2O <=> ADP + Orthophosphate + 2-(Formamido)-N1-(5'-phosphoribosyl)acetamidine + L-Glutamate (R04463, EC 6.3.5.3). Catalysed by phosphoribosylformylglycinamidine synthase: purL (CDB402_1985).
Step 5: 2-(Formamido)-N1-(5'-phosphoribosyl)acetamidine => Aminoimidazole ribotide. ATP + 2-(Formamido)-N1-(5'-phosphoribosyl)acetamidine <=> ADP + Orthophosphate + Aminoimidazole ribotide (R04208, EC 6.3.3.1). Catalysed by phosphoribosylformylglycinamidine cyclo-ligase: purM (CDB402_1784).
Step 6: Aminoimidazole ribotide => 5-Carboxyamino-1-(5-phospho-D-ribosyl)imidazole. ATP + Aminoimidazole ribotide + HCO3- <=> ADP + Orthophosphate + 5-Carboxyamino-1-(5-phospho-D-ribosyl)imidazole (R07404, EC 6.3.4.18). Catalysed by 5-(carboxyamino)imidazole ribonucleotide synthase: purK (CDB402_0577).
Step 7: 5-Carboxyamino-1-(5-phospho-D-ribosyl)imidazole <=> 1-(5-Phospho-D-ribosyl)-5-amino-4-imidazolecarboxylate (R07405, EC 5.4.99.18). Catalysed by 5-(carboxyamino)imidazole ribonucleotide mutase: purE (CDB402_0578).
Step 8: 1-(5-Phospho-D-ribosyl)-5-amino-4-imidazolecarboxylate <=> 1-(5'-Phosphoribosyl)-5-amino-4-(N-succinocarboxamide)-imidazole. ATP + 1-(5-Phospho-D-ribosyl)-5-amino-4-imidazolecarboxylate + L-Aspartate <=> ADP + Orthophosphate + 1-(5'-Phosphoribosyl)-5-amino-4-(N-succinocarboxamide)-imidazole (R04591, EC 6.3.2.6). Catalysed by phosphoribosylaminoimidazole-succinocarboxamide synthase: purC (CDB402_1794).
Step 9: 1-(5'-Phosphoribosyl)-5-amino-4-(N-succinocarboxamide)-imidazole <=> 1-(5'-Phosphoribosyl)-5-amino-4-imidazolecarboxamide. 1-(5'-Phosphoribosyl)-5-amino-4-(N-succinocarboxamide)-imidazole <=> Fumarate + 1-(5'-Phosphoribosyl)-5-amino-4-imidazolecarboxamide (R04559, EC 4.3.2.2). Catalysed by adenylosuccinate lyase: purB (CDB402_1795).
Step 10: 1-(5'-Phosphoribosyl)-5-amino-4-imidazolecarboxamide => 1-(5'-Phosphoribosyl)-5-formamido-4-imidazolecarboxamide. 10-Formyltetrahydrofolate + 1-(5'-Phosphoribosyl)-5-amino-4-imidazolecarboxamide <=> Tetrahydrofolate + 1-(5'-Phosphoribosyl)-5-formamido-4-imidazolecarboxamide (R04560, EC 2.1.2.3). Catalysed by phosphoribosylaminoimidazolecarboxamide formyltransferase / IMP cyclohydrolase: purH (CDB402_0726).
Step 11: 1-(5'-Phosphoribosyl)-5-formamido-4-imidazolecarboxamide <=> IMP. IMP + H2O <=> 1-(5'-Phosphoribosyl)-5-formamido-4-imidazolecarboxamide (R01127, EC 3.5.4.10). Catalysed by phosphoribosylaminoimidazolecarboxamide formyltransferase / IMP cyclohydrolase: purH.

Reaction sequence 2
Step 1: IMP => Xanthosine 5'-phosphate. IMP + NAD+ + H2O <=> Xanthosine 5'-phosphate + NADH + H+ (R01130, EC 1.1.1.205). Catalysed by IMP dehydrogenase: guaB (CDB402_0489), CDB402_0490.
Step 2: Xanthosine 5'-phosphate => GMP. ATP + Xanthosine 5'-phosphate + Ammonia <=> AMP + Diphosphate + GMP (R01230, EC 6.3.5.2). Catalysed by GMP synthase (glutamine-hydrolysing): guaA (CDB402_0503), CDB402_1190. Alternatively: ATP + Xanthosine 5'-phosphate + L-Glutamine + H2O <=> AMP + Diphosphate + GMP + L-Glutamate (R01231, EC 6.3.5.2). Catalysed by GMP synthase (glutamine-hydrolysing): guaA, CDB402_1190.
Step 3: GMP <=> GDP. ATP + GMP <=> ADP + GDP (R00332, EC 2.7.4.8). Catalysed by guanylate kinase: gmk (CDB402_1232).
Step 4: GDP <=> GTP. ATP + GDP <=> ADP + GTP (R00330, EC 2.7.4.6). Catalysed by nucleoside-diphosphate kinase: ndk (CDB402_1671).

Reaction sequence 3
Step 1: IMP => N6-(1,2-Dicarboxyethyl)-AMP. GTP + IMP + L-Aspartate <=> GDP + Orthophosphate + N6-(1,2-Dicarboxyethyl)-AMP (R01135, EC 6.3.4.4). Catalysed by adenylosuccinate synthase: purA (CDB402_1917).
Step 2: N6-(1,2-Dicarboxyethyl)-AMP => AMP. N6-(1,2-Dicarboxyethyl)-AMP <=> Fumarate + AMP (R01083, EC 4.3.2.2). Catalysed by adenylosuccinate lyase: purB.
Step 3: AMP <=> ADP. ATP + AMP <=> 2 ADP (R00127, EC 2.7.4.3). Catalysed by adenylate kinase: adk (CDB402_0450).
Step 4: ADP <=> ATP. ATP + NDP <=> ADP + Nucleoside triphosphate (R00331, EC 2.7.4.6). Catalysed by nucleoside-diphosphate kinase: ndk.

Reaction sequence 4
Step 1: ADP => dADP. dADP + Thioredoxin disulfide + H2O <=> Thioredoxin + ADP (R02017, EC 1.17.4.1). Catalysed by ribonucleoside-diphosphate reductase alpha chain: nrdE (CDB402_1733); ribonucleoside-diphosphate reductase beta chain: nrdF1 (CDB402_1731), nrdF2 (CDB402_1790).
Step 2: dADP <=> dATP. ATP + dADP <=> ADP + dATP (R01137, EC 2.7.4.6). Catalysed by nucleoside-diphosphate kinase: ndk.
Step 3: New starting compound: GDP => dGDP. dGDP + Thioredoxin disulfide + H2O <=> GDP + Thioredoxin (R02019, EC 1.17.4.1). Catalysed by ribonucleoside-diphosphate reductase alpha chain: nrdE; ribonucleoside-diphosphate reductase beta chain: nrdF1, nrdF2.
Step 4: dGDP <=> dGTP. ATP + dGDP <=> ADP + dGTP (R01857, EC 2.7.4.6). Catalysed by nucleoside-diphosphate kinase: ndk.
Step 5: New starting compound: CDP => dCDP. dCDP + Thioredoxin disulfide + H2O <=> Thioredoxin + CDP (R02024, EC 1.17.4.1). Catalysed by ribonucleoside-diphosphate reductase alpha chain: nrdE; ribonucleoside-diphosphate reductase beta chain: nrdF1, nrdF2.
Step 6: dCDP => dCTP. ATP + dCDP <=> ADP + dCTP (R02326, EC 2.7.4.6). Catalysed by nucleoside-diphosphate kinase: ndk.
Step 7: New starting compound: UDP => dUDP. dUDP + Thioredoxin disulfide + H2O <=> Thioredoxin + UDP (R02018, EC 1.17.4.1). Catalysed by ribonucleoside-diphosphate reductase alpha chain: nrdE; ribonucleoside-diphosphate reductase beta chain: nrdF1, nrdF2.
Step 8: dUDP => dUTP. ATP + dUDP <=> ADP + dUTP (R02331, EC 2.7.4.6). Catalysed by nucleoside-diphosphate kinase: ndk.

Reaction sequence 5 (genes listed for only part of it)
Step 1: AMP => IMP. Reaction R00181. No gene is listed for this step.
Step 2: IMP => Inosine. IMP + H2O <=> Inosine + Orthophosphate (R01126, EC 3.1.3.5). Catalysed by 5'-nucleotidase: CDB402_1584.
Step 3: From the substrate of step 1: AMP => Adenosine. AMP + H2O <=> Adenosine + Orthophosphate (R00183, EC 3.1.3.5). Catalysed by 5'-nucleotidase: CDB402_1584.
Step 4: Adenosine => Inosine. Adenosine + H2O <=> Inosine + Ammonia (R01560, EC 3.5.4.4). Catalysed by adenosine deaminase: CDB402_0550; purine-nucleoside/S-methyl-5'-thioadenosine phosphorylase / adenosine deaminase: CDB402_1497.
Step 5: Inosine <=> Hypoxanthine. Inosine + Orthophosphate <=> Hypoxanthine + alpha-D-Ribose 1-phosphate (R01863, EC 2.4.2.1). Catalysed by purine-nucleoside phosphorylase: deoD (CDB402_0187); purine-nucleoside/S-methyl-5'-thioadenosine phosphorylase / adenosine deaminase: CDB402_1497.
Step 6: Hypoxanthine => Xanthine. Reaction R01768 or R01769. No gene is listed for this step.
Step 7: Xanthine => Urate. Reaction R02103 or R02107. No gene is listed for this step.

Reaction sequence 6 (genes listed for only part of it)
Step 1: GMP => Guanosine. GMP + H2O <=> Guanosine + Orthophosphate (R01227, EC 3.1.3.5). Catalysed by 5'-nucleotidase: CDB402_1584.
Step 2: Guanosine <=> Guanine. Guanosine + Orthophosphate <=> Guanine + alpha-D-Ribose 1-phosphate (R02147, EC 2.4.2.1). Catalysed by purine-nucleoside phosphorylase: deoD; purine-nucleoside/S-methyl-5'-thioadenosine phosphorylase / adenosine deaminase: CDB402_1497.
Step 3: Guanine => Xanthine. Reaction R01676. No gene is listed for this step.
Step 4: Xanthine => Urate. Reaction R02103 or R02107. No gene is listed for this step.

Further reactions
D-Ribose 5-phosphate => 5-Phospho-alpha-D-ribose 1-diphosphate. ATP + D-Ribose 5-phosphate <=> AMP + 5-Phospho-alpha-D-ribose 1-diphosphate (R01049, EC 2.7.6.1). Catalysed by ribose-phosphate pyrophosphokinase: prsA (CDB402_0782).
1-(5'-Phosphoribosyl)-5-amino-4-imidazolecarboxamide <=> 5-Amino-4-imidazolecarboxyamide. 1-(5'-Phosphoribosyl)-5-amino-4-imidazolecarboxamide + Diphosphate <=> 5-Amino-4-imidazolecarboxyamide + 5-Phospho-alpha-D-ribose 1-diphosphate (R04378, EC 2.4.2.7). Catalysed by adenine phosphoribosyltransferase: apt (CDB402_1267).
Hypoxanthine => IMP. IMP + Diphosphate <=> Hypoxanthine + 5-Phospho-alpha-D-ribose 1-diphosphate (R01132, EC 2.4.2.8). Catalysed by hypoxanthine phosphoribosyltransferase: hpt (CDB402_1862).
Adenine <=> Deoxyadenosine. Deoxyadenosine + Orthophosphate <=> Adenine + 2-Deoxy-D-ribose 1-phosphate (R02557, EC 2.4.2.1). Catalysed by purine-nucleoside phosphorylase: deoD.
dAMP <=> dADP. ATP + dAMP <=> ADP + dADP (R01547, EC 2.7.4.3). Catalysed by adenylate kinase: adk.
dAMP <=> Deoxyadenosine. dAMP + H2O <=> Deoxyadenosine + Orthophosphate (R02088, EC 3.1.3.5). Catalysed by 5'-nucleotidase: CDB402_1584.
Deoxyadenosine => Deoxyinosine. Deoxyadenosine + H2O <=> Deoxyinosine + Ammonia (R02556, EC 3.5.4.4). Catalysed by adenosine deaminase: CDB402_0550.
Deoxyinosine <=> Hypoxanthine. Deoxyinosine + Orthophosphate <=> Hypoxanthine + 2-Deoxy-D-ribose 1-phosphate (R02748, EC 2.4.2.1). Catalysed by purine-nucleoside phosphorylase: deoD.
AMP <=> Adenine. AMP + Diphosphate <=> Adenine + 5-Phospho-alpha-D-ribose 1-diphosphate (R00190, EC 2.4.2.7). Catalysed by adenine phosphoribosyltransferase: apt.
Inosine => Hypoxanthine. Inosine + H2O <=> Hypoxanthine + D-Ribose (R01770, EC 3.2.2.1, 3.2.2.2). Catalysed by purine nucleosidase: CDB402_2199; inosine/uridine nucleosidase: iunH (CDB402_1642).
Adenosine => Adenine. Adenosine + H2O <=> Adenine + D-Ribose (R01245, EC 3.2.2.1). Catalysed by purine nucleosidase: CDB402_2199.
Adenosine <=> Adenine. Adenosine + Orthophosphate <=> Adenine + alpha-D-Ribose 1-phosphate (R01561, EC 2.4.2.1). Catalysed by purine-nucleoside phosphorylase: deoD; purine-nucleoside/S-methyl-5'-thioadenosine phosphorylase / adenosine deaminase: CDB402_1497.
Xanthine => Xanthosine 5'-phosphate. Xanthosine 5'-phosphate + Diphosphate <=> Xanthine + 5-Phospho-alpha-D-ribose 1-diphosphate (R02142, EC 2.4.2.8). Catalysed by hypoxanthine phosphoribosyltransferase: hpt.
Xanthosine 5'-phosphate => Xanthosine. Xanthosine 5'-phosphate + H2O <=> Xanthosine + Orthophosphate (R02719, EC 3.1.3.5). Catalysed by 5'-nucleotidase: CDB402_1584.
Xanthosine => Xanthine. Xanthosine + H2O <=> Xanthine + D-Ribose (R02143, EC 3.2.2.1). Catalysed by purine nucleosidase: CDB402_2199.
Xanthosine <=> Xanthine. Xanthosine + Orthophosphate <=> Xanthine + alpha-D-Ribose 1-phosphate (R02297, EC 2.4.2.1). Catalysed by purine-nucleoside phosphorylase: deoD.
ADP => P1,P4-Bis(5'-adenosyl)tetraphosphate. ADP + ATP <=> Orthophosphate + P1,P4-Bis(5'-adenosyl)tetraphosphate (R00126, EC 2.7.7.53). Catalysed by ATP adenylyltransferase: CDB402_1298.
ATP => 3',5'-Cyclic AMP. ATP <=> 3',5'-Cyclic AMP + Diphosphate (R00089, EC 4.6.1.1). Catalysed by adenylate cyclase: cya (CDB402_0254).
ATP => dATP. ATP + Formate <=> dATP + CO2 + H2O (R11634, EC 1.1.98.6). Catalysed by ribonucleoside-triphosphate reductase (formate): CDB402_0378.
Guanosine => Guanine. Guanosine + H2O <=> Guanine + D-Ribose (R01677, EC 3.2.2.1). Catalysed by purine nucleosidase: CDB402_2199.
Guanine => GMP. GMP + Diphosphate <=> Guanine + 5-Phospho-alpha-D-ribose 1-diphosphate (R01229, EC 2.4.2.8). Catalysed by hypoxanthine phosphoribosyltransferase: hpt.
dGTP => dGMP. dGTP + H2O <=> dGMP + Diphosphate (R01855, EC 3.6.1.-). Catalysed by XTP/dITP diphosphohydrolase: CDB402_1715.
dGMP <=> Deoxyguanosine. dGMP + H2O <=> Deoxyguanosine + Orthophosphate (R01968, EC 3.1.3.5). Catalysed by 5'-nucleotidase: CDB402_1584.
dGMP <=> dGDP. ATP + dGMP <=> ADP + dGDP (R02090, EC 2.7.4.8). Catalysed by guanylate kinase: gmk.
N6-Succino-2-amino-2'-deoxyadenylate => dZMP. N6-Succino-2-amino-2'-deoxyadenylate <=> dZMP + Fumarate (R12851, EC 4.3.2.2). Catalysed by adenylosuccinate lyase: purB.
dZMP => dZDP. dZMP + ATP <=> dZDP + ADP (R12852, EC 2.7.4.8). Catalysed by guanylate kinase: gmk.
dZDP => dZTP. dZDP + ATP <=> dZTP + ADP (R12853, EC 2.7.4.6). Catalysed by nucleoside-diphosphate kinase: ndk.
Deoxyguanosine <=> Guanine. Deoxyguanosine + Orthophosphate <=> Guanine + 2-Deoxy-D-ribose 1-phosphate (R01969, EC 2.4.2.1). Catalysed by purine-nucleoside phosphorylase: deoD.
dGTP => Deoxyguanosine. dGTP + H2O <=> Deoxyguanosine + Triphosphate (R01856, EC 3.1.5.1). Catalysed by dGTPase: dgt (CDB402_1593).
GTP => Guanosine 3'-diphosphate 5'-triphosphate. ATP + GTP <=> AMP + Guanosine 3'-diphosphate 5'-triphosphate (R00429, EC 2.7.6.5). Catalysed by GTP diphosphokinase / guanosine-3',5'-bis(diphosphate) 3'-diphosphatase: rel (CDB402_1266).
Guanosine 3'-diphosphate 5'-triphosphate <=> Guanosine 3',5'-bis(diphosphate). Guanosine 3'-diphosphate 5'-triphosphate + H2O <=> Guanosine 3',5'-bis(diphosphate) + Orthophosphate (R03409, EC 3.6.1.11, 3.6.1.40). Catalysed by exopolyphosphatase / guanosine-5'-triphosphate,3'-diphosphate pyrophosphatase: CDB402_0307, ppx2 (CDB402_0799).
Guanosine 3',5'-bis(diphosphate) <=> GDP. Guanosine 3',5'-bis(diphosphate) + H2O <=> GDP + Diphosphate (R00336, EC 3.1.7.2). Catalysed by GTP diphosphokinase / guanosine-3',5'-bis(diphosphate) 3'-diphosphatase: rel.
GTP => 3',5'-Cyclic GMP. GTP <=> 3',5'-Cyclic GMP + Diphosphate (R00434, EC 4.6.1.1). Catalysed by adenylate cyclase: cya.
GTP => dGTP. GTP + Formate <=> dGTP + CO2 + H2O (R11633, EC 1.1.98.6). Catalysed by ribonucleoside-triphosphate reductase (formate): CDB402_0378.
IDP <=> ITP. ATP + IDP <=> ADP + ITP (R00722, EC 2.7.4.6). Catalysed by nucleoside-diphosphate kinase: ndk.
ITP => IMP. ITP + H2O <=> IMP + Diphosphate (R00720, EC 3.6.1.66). Catalysed by XTP/dITP diphosphohydrolase: CDB402_1715.
alpha-D-Ribose 1-phosphate <=> D-Ribose 5-phosphate (R01057, EC 5.4.2.2). Catalysed by phosphoglucomutase: pgm (CDB402_1748).
XTP => Xanthosine 5'-phosphate. XTP + H2O <=> Xanthosine 5'-phosphate + Diphosphate (R02720, EC 3.6.1.66). Catalysed by XTP/dITP diphosphohydrolase: CDB402_1715.
dIDP <=> dITP. ATP + dIDP <=> ADP + dITP (R03530, EC 2.7.4.6). Catalysed by nucleoside-diphosphate kinase: ndk.
dITP => 2'-Deoxyinosine 5'-phosphate. dITP + H2O <=> 2'-Deoxyinosine 5'-phosphate + Diphosphate (R03531, EC 3.6.1.66). Catalysed by XTP/dITP diphosphohydrolase: CDB402_1715.
Adenylyl sulfate => P1,P4-Bis(5'-adenosyl)tetraphosphate. Adenylyl sulfate + ATP <=> Sulfate + P1,P4-Bis(5'-adenosyl)tetraphosphate (R01618, EC 2.7.7.53). Catalysed by ATP adenylyltransferase: CDB402_1298.

Name of this pathway: Purine metabolism - Corynebacterium diphtheriae INCA 402
KEGG pathway cdh00230
Class: Metabolism > Nucleotide metabolism

Modules complete in this genome
De novo purine biosynthesis, PRPP + glutamine => IMP (M00048)
Adenine ribonucleotide biosynthesis, IMP => ADP,ATP (M00049)
Guanine ribonucleotide biosynthesis, IMP => GDP,GTP (M00050)
Deoxyribonucleotide biosynthesis, ADP/GDP/CDP/UDP => dATP/dGTP/dCTP/dUTP (M00053)
PRPP biosynthesis, ribose-5P => PRPP (M00005)
